1121114.32 (emmamglass/ProbioticsAndWomensHealth): Fatty acid biosynthesis
Organism: Blautia producta ATCC 27340 = DSM 2950
36 reactions and 24 genes.
The model file names no subsystems; reactions are grouped by the subsystem or pathway that their identifiers have in BiGG, VMH, KEGG or MetaCyc, so a group may be only a fragment of its pathway.
Identifiers like bpro:PMF13cell1_04756 are KEGG genes, often of other species, which seem to stand in for this genome's matching genes.

1. (3R)-3-Hydroxypalmitoyl-[acyl-carrier-protein]:NADP+ oxidoreductase (rxn31257_c), EC 1.1.1.100, 2.3.1.85, 2.3.1.86
   R-3-hydroxypalmitoyl-acyl-carrierprotein- + NADP + 2 H+ ⇌ 3-oxohexadecanoyl-acp + NADPH  (cytosol)
   Genes: bpro:PMF13cell1_04756 or cbol:CGC65_09745 or byl:A4V09_17560 or dwd:DSCW_59070 or palb:EJC50_17950

2. 3-oxoacyl-[acyl-carrier-protein] synthase (rxn31276_c), EC 2.3.1.179, 2.3.1.180, 2.3.1.41
   Myristoyl-ACP + Malonyl-acyl-carrierprotein- ⇌ CO2 + 3-oxohexadecanoyl-acp + ACP  (cytosol)
   Genes: bpro:PMF13cell1_04755 or brw:GOP56_03990 or bmal:DM55_4306 or sfu:Sfum_2631

3. 3-oxo-hexanoyl-[acyl-carrier protein] synthase (rxn38482_c), EC 2.3.1.179, 2.3.1.180, 2.3.1.41
   Butyryl-ACP + Malonyl-acyl-carrierprotein- ⇌ ACP + CO2 + 3-Oxohexanoyl-[acp]  (cytosol)
   Genes: bpro:PMF13cell1_04755 or brw:GOP56_03990 or bmal:DM55_4306 or sfu:Sfum_2631

4. 3-Hydroxyhexanoyl-[Acyl-Carrier Protein] Reductase (rxn38484_c), EC 1.1.1.100, 2.3.1.85, 2.3.1.86
   D-3-Hydroxyhexanoyl-[acp] + NADP ⇌ 3-Oxohexanoyl-[acp] + NADPH  (cytosol)
   Genes: bpro:PMF13cell1_04756 or cbol:CGC65_09745 or byl:A4V09_17560 or dwd:DSCW_59070 or palb:EJC50_17950

5. 3-oxo-decanoyl-[acyl-carrier protein] synthase (rxn38486_c), EC 2.3.1.179, 2.3.1.180, 2.3.1.41
   Octanoyl-ACP + Malonyl-acyl-carrierprotein- ⇌ CO2 + 3-oxodecanoyl-acp + ACP  (cytosol)
   Genes: bpro:PMF13cell1_04755 or brw:GOP56_03990 or bmal:DM55_4306 or sfu:Sfum_2631

6. (3R)-3-Hydroxydecanoyl-[acyl-carrier-protein]:NADP+ oxidoreductase (rxn31255_c), EC 1.1.1.100, 2.3.1.85, 2.3.1.86
   (R)-3-Hydroxydecanoyl-[acyl-carrier protein] + NADP ⇌ 3-oxodecanoyl-acp + NADPH + H+  (cytosol)
   Genes: bpro:PMF13cell1_04756 or cbol:CGC65_09745 or byl:A4V09_17560 or dwd:DSCW_59070 or palb:EJC50_17950

7. Beta-Ketoacyl-Acp Synthetase (rxn38490_c), EC 2.3.1.179, 2.3.1.180, 2.3.1.41
   Dodecanoyl-ACP + Malonyl-acyl-carrierprotein- ⇌ CO2 + 3-oxotetradecanoyl-acp + ACP  (cytosol)
   Genes: bpro:PMF13cell1_04755 or brw:GOP56_03990 or bmal:DM55_4306 or sfu:Sfum_2631

8. 3-Oxo-Meristoyl-[Acyl-Carrier Protein] Reductase (rxn38492_c), EC 1.1.1.100, 2.3.1.85, 2.3.1.86
   HMA + NADP ⇌ 3-oxotetradecanoyl-acp + NADPH  (cytosol)
   Genes: bpro:PMF13cell1_04756 or cbol:CGC65_09745 or byl:A4V09_17560 or dwd:DSCW_59070 or palb:EJC50_17950

9. 3-oxo-octanoyl-[acyl-carrier protein] synthase (rxn38485_c), EC 2.3.1.179, 2.3.1.180, 2.3.1.41
   Hexanoyl-ACP + H+ + Malonyl-acyl-carrierprotein- ⇌ CO2 + 3-oxooctanoyl-acp + ACP  (cytosol)
   Genes: bpro:PMF13cell1_04755 or brw:GOP56_03990 or bmal:DM55_4306 or sfu:Sfum_2631

10. (3R)-3-Hydroxyoctanoyl-[acyl-carrier-protein]:NADP+ oxidoreductase (rxn31256_c), EC 1.1.1.100, 2.3.1.85, 2.3.1.86
   (R)-3-Hydroxyoctanoyl-[acyl-carrier protein] + NADP ⇌ 3-oxooctanoyl-acp + NADPH + H+  (cytosol)
   Genes: bpro:PMF13cell1_04756 or cbol:CGC65_09745 or byl:A4V09_17560 or dwd:DSCW_59070 or palb:EJC50_17950

11. Acetoacetyl-[Acyl-Carrier Protein] Synthase (rxn37965_c), EC 2.3.1.179, 2.3.1.180, 2.3.1.41
   Acetyl-ACP + Malonyl-acyl-carrierprotein- ⇌ CO2 + Acetoacetyl-ACP + ACP  (cytosol)
   Genes: bpro:PMF13cell1_04755 or brw:GOP56_03990 or bmal:DM55_4306 or sfu:Sfum_2631

12. (3R)-3-Hydroxybutanoyl-[acyl-carrier protein]:NADP+ oxidoreductase (rxn31254_c), EC 1.1.1.100, 2.3.1.85, 2.3.1.86
   (R)-3-Hydroxybutanoyl-[acyl-carrier protein] + NADP ⇌ Acetoacetyl-ACP + NADPH  (cytosol)
   Genes: bpro:PMF13cell1_04756 or cbol:CGC65_09745 or byl:A4V09_17560 or dwd:DSCW_59070 or palb:EJC50_17950

13. 3-oxo-dodecanoyl-[acyl-carrier protein] synthase (rxn38487_c), EC 2.3.1.179, 2.3.1.180, 2.3.1.41
   Decanoyl-ACP + Malonyl-acyl-carrierprotein- ⇌ CO2 + 3-oxododecanoyl-acp + ACP  (cytosol)
   Genes: bpro:PMF13cell1_04755 or brw:GOP56_03990 or bmal:DM55_4306 or sfu:Sfum_2631

14. 3-Oxo-Dodecanoyl-[Acyl-Carrier Protein] Reductase (rxn38489_c), EC 1.1.1.100, 2.3.1.85, 2.3.1.86
   D-3-Hydroxydodecanoyl-[acp] + NADP ⇌ 3-oxododecanoyl-acp + NADPH  (cytosol)
   Genes: bpro:PMF13cell1_04756 or cbol:CGC65_09745 or byl:A4V09_17560 or dwd:DSCW_59070 or palb:EJC50_17950

15. 3-Oxoacyl-[Acyl-Carrier-Protein] Synthase Homolog (rxn30096_c), EC 2.3.1.-, 2.3.1.179, 2.3.1.41
   hexadecanoyl-acp + H+ + Malonyl-acyl-carrierprotein- ⇌ 3-Oxostearoyl-[acp] + CO2 + ACP  (cytosol)
   Genes: bpro:PMF13cell1_04755 or brw:GOP56_03990 or bmal:DM55_4306 or sfu:Sfum_2631

16. FabD (rxn30156_c), EC 2.3.1.39, 2.3.1.85, 2.3.1.86
   Malonyl-CoA + H+ + ACP ⇌ CoA + Malonyl-acyl-carrierprotein-  (cytosol)
   Genes: bpro:PMF13cell1_04757 or psb:Psyr_4311

17. Fatty-Acyl-Acp Hydrolase (N-C8:0) (rxn34727_c), EC 3.1.2.-, 3.1.2.14
   H2O + Octanoyl-ACP ⇌ octanoate + H+ + ACP  (cytosol)
   Genes: bpro:PMF13cell1_00590

18. Fatty-Acyl-Acp Hydrolase (N-C10:0) (rxn34719_c), EC 3.1.2.-, 3.1.2.14
   H2O + Decanoyl-ACP ⇌ Decanoate + H+ + ACP  (cytosol)
   Genes: bpro:PMF13cell1_00590

19. 3.1.2.21-RXN (rxn37968_c), EC 3.1.2.14
   H2O + Dodecanoyl-ACP ⇌ ddca + H+ + ACP  (cytosol)
   Genes: bpro:PMF13cell1_00590

20. acetyl-CoA:[acyl-carrier-protein] S-acetyltransferase (rxn05349_c), EC 2.3.1.179, 2.3.1.180, 2.3.1.38
   Acetyl-CoA + ACP ⇌ CoA + Acetyl-ACP  (cytosol)

21. Acyl-Coenzyme A Ligase (rxn37337_c), EC 6.2.1.3
   Palmitate + ATP + CoA → Palmitoyl-CoA + PPi + AMP + H+  (cytosol)
   Genes: pih:UB51_18945 or cdy:F3K33_18190 or bpro:PMF13cell1_04210 or bpro:PMF13cell1_02380 or bgm:CAL15_20670 or tbh:Tbon_00415

22. Fatty-Acid Synthase (rxn31323_c), EC 2.3.1.85, 2.3.1.86, 4.2.1.58
   (R)-3-Hydroxyoctanoyl-[acyl-carrier protein] ⇌ (2E)-Octenoyl-[acp] + H2O  (cytosol)
   Genes: bpro:PMF13cell1_04753 or deo:CAY53_11710

23. Trans Oct-2-Enoyl-[Acp] Reductase (rxn25746_c), EC 1.3.1.9, 2.3.1.86
   NAD + Octanoyl-ACP ⇌ NADH + H+ + (2E)-Octenoyl-[acp]  (cytosol)
   Genes: bpro:PMF13cell1_03010

24. Fatty-Acid Synthase (rxn31322_c), EC 2.3.1.85, 2.3.1.86, 4.2.1.58
   D-3-Hydroxyhexanoyl-[acp] ⇌ (2E)-Hexenoyl-[acp] + H2O  (cytosol)
   Genes: bpro:PMF13cell1_04753 or deo:CAY53_11710

25. Trans Hex-2-Enoyl-[Acp]-Reductase (rxn25745_c), EC 1.3.1.9, 2.3.1.86
   NAD + Hexanoyl-ACP ⇌ NADH + H+ + (2E)-Hexenoyl-[acp]  (cytosol)
   Genes: bpro:PMF13cell1_03010

26. Fatty-Acid Synthase (rxn31324_c), EC 2.3.1.85, 2.3.1.86, 4.2.1.58
   (R)-3-Hydroxydecanoyl-[acyl-carrier protein] ⇌ (2E)-Decenoyl-[acp] + H2O + H+  (cytosol)
   Genes: bpro:PMF13cell1_04753 or deo:CAY53_11710

27. 2enoyl-acp reductase (c10:0) (rxn31272_c), EC 1.3.1.9, 2.3.1.86
   NAD + Decanoyl-ACP ⇌ NADH + 2 H+ + (2E)-Decenoyl-[acp]  (cytosol)
   Genes: bpro:PMF13cell1_03010

28. Crotonoyl-[Acyl-Carrier-Protein] Hydratase (rxn31321_c), EC 4.2.1.58
   (R)-3-Hydroxybutanoyl-[acyl-carrier protein] ⇌ But-2-enoyl-[acyl-carrier protein] + H2O  (cytosol)
   Genes: bpro:PMF13cell1_04753 or deo:CAY53_11710

29. 2enoyl-acp reductase (c4:0) (rxn31253_c), EC 1.3.1.9, 2.3.1.86
   NAD + Butyryl-ACP ⇌ NADH + 2 H+ + But-2-enoyl-[acyl-carrier protein]  (cytosol)
   Genes: bpro:PMF13cell1_03010

30. Fatty-Acid Synthase (rxn31325_c), EC 2.3.1.85, 2.3.1.86, 4.2.1.58
   D-3-Hydroxydodecanoyl-[acp] ⇌ (2E)-Dodecenoyl-[acp] + H2O  (cytosol)
   Genes: bpro:PMF13cell1_04753 or deo:CAY53_11710

31. Trans Dodec-2-Enoyl-[Acp] Reductase (rxn25749_c), EC 1.3.1.9, 2.3.1.86
   NAD + Dodecanoyl-ACP ⇌ NADH + 2 H+ + (2E)-Dodecenoyl-[acp]  (cytosol)
   Genes: bpro:PMF13cell1_03010

32. Fatty-Acid Synthase (rxn31326_c), EC 2.3.1.85, 2.3.1.86, 4.2.1.59
   HMA ⇌ (2E)-Tetradecenoyl-[acp] + H2O  (cytosol)
   Genes: bpro:PMF13cell1_04753 or deo:CAY53_11710

33. C-acyltransferase(decarboxylating, oxoacyl- and enoyl-reducing) (rxn31275_c), EC 1.3.1.9, 2.3.1.86
   NAD + Myristoyl-ACP ⇌ NADH + 2 H+ + (2E)-Tetradecenoyl-[acp]  (cytosol)
   Genes: bpro:PMF13cell1_03010

34. Fatty-Acid Synthase (rxn31327_c), EC 2.3.1.85, 2.3.1.86, 4.2.1.61
   2 H+ + R-3-hydroxypalmitoyl-acyl-carrierprotein- ⇌ (2E)-Hexadecenoyl-[acp] + H2O  (cytosol)
   Genes: bpro:PMF13cell1_04753 or deo:CAY53_11710

35. 2enoyl-acp reductase (c16:0) (rxn31277_c), EC 1.3.1.9, 2.3.1.86
   NAD + hexadecanoyl-acp ⇌ NADH + H+ + (2E)-Hexadecenoyl-[acp]  (cytosol)
   Genes: bpro:PMF13cell1_03010

36. ACCOACr (rxn38011_c), EC 6.4.1.2
   ATP + Acetyl-CoA + H2CO3 → ADP + Phosphate + H+ + Malonyl-CoA  (cytosol)
   Genes: bpro:PMF13cell1_04754 or lfr:LC40_0226 or bpro:PMF13cell1_04752

Genes: bpro:PMF13cell1_04756, cbol:CGC65_09745, byl:A4V09_17560, dwd:DSCW_59070, palb:EJC50_17950, bpro:PMF13cell1_04755, brw:GOP56_03990, bmal:DM55_4306, sfu:Sfum_2631, bpro:PMF13cell1_04757, psb:Psyr_4311, pih:UB51_18945, cdy:F3K33_18190, bpro:PMF13cell1_04210, bpro:PMF13cell1_02380, bgm:CAL15_20670, tbh:Tbon_00415, bpro:PMF13cell1_04753, deo:CAY53_11710, bpro:PMF13cell1_00590, bpro:PMF13cell1_03010, bpro:PMF13cell1_04754, lfr:LC40_0226, bpro:PMF13cell1_04752